Cardiolipin Biosynthesis CL(19:0cycw8/10:0/10:0/10:0) (SMP0672378)

Organism: Escherichia coli O6:H1 (strain CFT073 / ATCC 700928 / UPEC)
Category: Metabolite Pathway / Metabolic
Propagated by homology from SMP0641542

Summary
Phospholipids are membrane components in E. coli. The major phospholipids of E. coli are phosphatidylethanolamine, phosphatidylglycerol, and cardiolipin. All phospholipids contain sn-glycerol-3-phosphate esterified with fatty acids at the sn-1 and sn-2 positions. The reaction starts from a glycerone phosphate (dihydroxyacetone phosphate) produced in glycolysis. The glycerone phosphate is transformed into an sn-glycerol 3-phosphate (glycerol 3 phosphate) by NADPH-driven glycerol-3-phosphate dehydrogenase. sn-Glycerol 3-phosphate is transformed to a 1-acyl-sn-glycerol 3-phosphate (lysophosphatidic acid). This can be achieved by an sn-glycerol-3-phosphate acyltransferase that interacts either with a long-chain acyl-CoA or with an acyl-[acp]. The 1-acyl-sn-glycerol 3-phosphate is transformed into a 1,2-diacyl-sn-glycerol 3-phosphate (phosphatidic acid) through a 1-acylglycerol-3-phosphate O-acyltransferase. This compound is then converted into a CPD-diacylglycerol through a CTP phosphatidate cytididyltransferase. CPD-diacylglycerol can be transformed either into an L-1-phosphatidylserine or an L-1-phosphatidylglycerol-phosphate through a phosphatidylserine synthase or a phosphatidylglycerophosphate synthase, respectively. The L-1-phosphatidylserine transforms into L-1-phosphatidylethanolamine through a phosphatidylserine decarboxylase. On the other hand, L-1-phosphatidylglycerol-phosphate gets transformed into an L-1-phosphatidyl-glycerol through a phosphatidylglycerophosphatase. These 2 products combine to produce a cardiolipin and an ethanolamine. The L-1 phosphatidyl-glycerol can also interact with cardiolipin synthase resulting in a glycerol and a cardiolipin.

References
PMID 8041620, PMID 9278503, PMID 16738553, PMID 10074094, PMID 6251087, PMID 6997313, PMID 1557036, PMID 2995358